One subsystem of Lactobacillus sp. UMNPBX7 (Tjmoutinho/Lactobacillus), a genome-scale metabolic model of Lactobacillus sp. UMNPBX7: 7 reactions and 4 genes.
The model file names no subsystems; reactions are grouped by the subsystem or pathway that their identifiers have in BiGG, VMH, KEGG or MetaCyc, so a group may be only a fragment of its pathway.

- H2O + N-acetyl-LL-2,6-diaminopimelate <-> Acetate + LL-2,6-Diaminopimelate in the cytosol. N6-Acetyl-LL-2,6-diaminoheptanedioate amidohydrolase (EC 3.5.1.47), encoded by 2042040_._3_._peg_._2026.
- LL-2,6-Diaminopimelate <-> meso-2,6-Diaminopimelate in the cytosol. LL-2,6-Diaminoheptanedioate 2-epimerase (EC 5.1.1.7), encoded by 2042040_._3_._peg_._2022.
- H+ + meso-2,6-Diaminopimelate <-> CO2 + L-Lysine in the cytosol. meso-2,6-diaminoheptanedioate carboxy-lyase (L-lysine-forming) (EC 4.1.1.20), encoded by 2042040_._3_._peg_._2024.
- ATP + meso-2,6-Diaminopimelate + UDP-N-acetylmuramoyl-L-alanyl-D-glutamate -> ADP + Phosphate + H+ + UDP-N-acetylmuramoyl-L-alanyl-D-gamma-glutamyl-meso-2-6-diaminopimelate in the cytosol. UDP-N-acetylmuramoyl-L-alanyl-D-glutamate:(L)-meso-2,6-diaminoheptanedioate gamma-ligase (ADP-forming) (EC 6.3.2.13), no gene assigned.
- ATP + Ala-Ala + UDP-N-acetylmuramoyl-L-alanyl-D-gamma-glutamyl-meso-2-6-diaminopimelate -> ADP + Phosphate + H+ + UDP-N-acetylmuramoyl-L-alanyl-D-glutamyl-6-carboxy-L-lysyl-D-alanyl- D-alanine in the cytosol. UDP-N-acetylmuramoyl-L-alanyl-D-glutamyl-meso-2,6-diaminoheptanedioate:D-alanyl-D-alanine ligase(ADP-forming) (EC 6.3.2.10, 6.3.2.15), no gene assigned.
- L-2-Amino-6-oxopimelate -> H2O + H+ + tetrahydrodipicolinate in the cytosol. rxn03012 (EC 3.5.99.-), no gene assigned.
- H2O + Acetyl-CoA + tetrahydrodipicolinate <-> CoA + L-2-Acetamido-6-oxopimelate in the cytosol. Acetyl-CoA:L-2,3,4,5-tetrahydrodipicolinate N2-acetyltransferase (EC 2.3.1.89), encoded by 2042040_._3_._peg_._2025.

Subsystem: Lysine biosynthesis